Quorum sensing - Corynebacterium ulcerans 05146
KEGG pathway cuz02024
Organism: Corynebacterium ulcerans 05146 (Prokaryotes > Bacteria > Actinomycetota > Corynebacterium)
Genes are placed on KEGG's reference pathway by orthology. The organism may not use every step.
Only part of this genome's gene assignments is listed here.
Class: Cellular Processes > Cellular community - prokaryotes

Quorum sensing (QS) is a regulatory system that allows bacteria to share information about cell density and adjust gene expression accordingly. All QS bacteria produce and release chemical signal molecules called autoinducers (AIs) that increase in concentration as a function of cell density. The most commonly studied AIs belong to one of the following three categories: acylated homoserine lactones, also referred to as AI-1, used by Gram-negative bacteria; peptide signals, used by Gram-positive bacteria; and AI-2, used by both Gram-negative and Gram-positive bacteria. QS can be divided into at least 4 steps: production of AIs by the bacterial cell; release of AIs, either actively or passively, into the surrounding environment; recognition of AIs by specific receptors; and leading to changes in gene regulation once they exceed a threshold concentration. The processes controlled by QS include virulence, competence, conjugation, antibiotic production, motility, sporulation, and biofilm formation.

## Genes
aroG (Cul05146_1572): Phospho-2-dehydro-3-deoxyheptonate aldolase [K01626; EC 2.5.1.54]
trpE (Cul05146_2306): Anthranilate synthase component I [K01657; EC 4.1.3.27]
trpG (Cul05146_2307): Anthranilate synthase component II [K01658; EC 4.1.3.27]
lcfA1 (Cul05146_0324): Long-chain-fatty-acid--CoA ligase [K01897; EC 6.2.1.3]
fad15 (Cul05146_1694): Long-chain-fatty-acid-CoA ligase [K01897; EC 6.2.1.3]
oppD (Cul05146_0722): peptide/nickel transport system ATP-binding protein [K02032]
oppDF2 (Cul05146_1714): peptide/nickel transport system ATP-binding protein [K02032]
oppD3 (Cul05146_2100): peptide/nickel transport system ATP-binding protein [K02032]
oppF (Cul05146_2284): peptide/nickel transport system ATP-binding protein [K02032]
secA1 (Cul05146_0615): Protein translocase subunit [K03070; EC 7.4.2.8]
secA2 (Cul05146_1129): Protein translocase subunit [K03070; EC 7.4.2.8]
secE (Cul05146_0381): preprotein translocase subunit SecE [K03073]
secY (Cul05146_0467): preprotein translocase subunit SecY [K03076]
ffh (Cul05146_1485): Signal recognition particle protein (Fifty-four-like) [K03106; EC 3.6.5.4]
ftsY (Cul05146_1488): fused signal recognition particle receptor [K03110]
secN (Cul05146_1311): preprotein translocase subunit YajC [K03210]
oppD2 (Cul05146_0868): oligopeptide transport system ATP-binding protein [K10823, K15583]
glxR (Cul05146_0270): CRP/FNR family transcriptional regulator, cyclic AMP receptor protein [K10914]
ribD (Cul05146_1256): Riboflavin biosynthesis protein RibD [K11752; EC 3.5.4.26, 1.1.1.193]
oppA3 (Cul05146_0865): oligopeptide transport system substrate-binding protein [K15580]
oppB3 (Cul05146_0866): oligopeptide transport system permease protein [K15581]
oppC3 (Cul05146_0867): oligopeptide transport system permease protein [K15582]
Cul05146_0071: ABC transporter ATP-binding protein [K20490]
Cul05146_0070: Hypothetical protein [K20491]
